Transport, Outer Membrane in Burkholderia gladioli
Subsystem of Burkholderia.gladioli_20_model (LanCong07/maize), a genome-scale metabolic model of Burkholderia gladioli. It holds 26 reactions and 1 gene.
The model file names no subsystems; reactions are grouped by the subsystem or pathway that their identifiers have in BiGG, VMH, KEGG or MetaCyc, so a group may be only a fragment of its pathway.

1. Chloramphenicol transport via TolC system
   Chloramphenicol [periplasm] + H+ [periplasm] → Chloramphenicol [extracellular space] + H+ [cytosol]
   Genes: bin2_fa_66
   MetaNetX MNXR96809

2. Doxorubicin transport via TolC system
   Doxorubicin [periplasm] + H+ [periplasm] → Doxorubicin [extracellular space] + H+ [cytosol]
   Genes: bin2_fa_66
   MetaNetX MNXR97761

3. Fusidic acid transport via TolC system
   Fusidic acid [periplasm] + H+ [periplasm] → Fusidic acid [extracellular space] + H+ [cytosol]
   Genes: bin2_fa_66
   MetaNetX MNXR99718

4. Tetracycline transport via TolC system
   H+ [periplasm] + Tetracycline [periplasm] → H+ [cytosol] + Tetracycline [extracellular space]
   Genes: bin2_fa_66
   MetaNetX MNXR104977

5. Novobiocin transport via diffusion (extracellular to periplasm)
   Novobiocin [extracellular space] ⇌ Novobiocin [periplasm]
   Genes: none (spontaneous)
   Rhea 35175, 35176; MetaNetX MNXR102008

6. Novobiocin transport via TolC system
   H+ [periplasm] + Novobiocin [periplasm] → H+ [cytosol] + Novobiocin [extracellular space]
   Genes: bin2_fa_66
   MetaNetX MNXR102009

Boundary reactions, extracellular space, both ways: 5-Oxoproline; Ampicillin; Trans-Cinnamate; Creatinine; Glycylglycine; Leucylleucine; M-Xylene; P-methyltoluene; Toluene; Vanillin.

Boundary reactions, periplasm, both ways: FMN C17H19N4O9P; Indole 3 acetate; 3 hydroxydecanoic acid; 3 Hydroxy 4Z decenic acid; 3 Hydroxyphenylbutanoic acid.

Boundary reactions, extracellular space, leaves the system: Maltopentaose; Myo-Inositol hexakisphosphate; 10 Phenyldecanoic acid; 9 Phenylnonanoic acid; 2 4 6 Trinitrotoluene.